One subsystem of Path2Models BMID000000141389, a genome-scale metabolic model of Desulfurispirillum indicum (strain ATCC BAA-1389 / S5): 1 reaction and 1 gene.
The model assigns no subsystems; reactions are grouped by the KEGG pathway of their KEGG reaction, so a group may be only a fragment of its pathway. Arrows are two-way because the pipeline did not curate directions.

reaction | equation | compartment | EC | gene rule | PMID
R05506 | CoA + 3-oxo-3-phenylpropionyl-CoA <-> acetyl-CoA(4-) + benzoyl-CoA | intracellular | 2.3.1.-, 2.3.1.16 | Selin_1408 | -

Subsystem: Ethylbenzene degradation